One subsystem of AGORA2 Enterococcus faecium 504, a genome-scale metabolic model of Enterococcus faecium 504, version 2.01: 154 reactions and 193 genes (part 2 of 2).

75. Glycyl-L-phenylalanine transport via ABC system
   ATP [cytosol] + Glycylphenylalanine [extracellular space] + H2O [cytosol] -> ADP [cytosol] + Glycylphenylalanine [cytosol] + H+ [cytosol] + phosphate [cytosol]
   Genes: (HMPREF1347_RS04930 or HMPREF1347_RS10390 or HMPREF1347_RS10260 or HMPREF1347_RS10710) or (HMPREF1347_RS04940 or HMPREF1347_RS10250 or HMPREF1347_RS10720) or (HMPREF1347_RS10265 or HMPREF1347_RS04935 or HMPREF1347_RS10715) or (HMPREF1347_RS04955 or HMPREF1347_RS10370 or HMPREF1347_RS10730 or HMPREF1347_RS10245)

76. Glycyl-L-proline transport via ABC system
   ATP [cytosol] + Glycylproline [extracellular space] + H2O [cytosol] -> ADP [cytosol] + Glycylproline [cytosol] + H+ [cytosol] + phosphate [cytosol]
   Genes: (HMPREF1347_RS10260 or HMPREF1347_RS04930 or HMPREF1347_RS10390 or HMPREF1347_RS10710) or (HMPREF1347_RS04940 or HMPREF1347_RS10250 or HMPREF1347_RS10720) or (HMPREF1347_RS10715 or HMPREF1347_RS04935 or HMPREF1347_RS10265) or (HMPREF1347_RS10730 or HMPREF1347_RS10245 or HMPREF1347_RS10370 or HMPREF1347_RS04955)

77. Glycyl-L-tyrosine transport via ABC system
   ATP [cytosol] + Glycyl-L-tyrosine [extracellular space] + H2O [cytosol] -> ADP [cytosol] + Glycyl-L-tyrosine [cytosol] + H+ [cytosol] + phosphate [cytosol]
   Genes: (HMPREF1347_RS10390 or HMPREF1347_RS04930 or HMPREF1347_RS10260 or HMPREF1347_RS10710) or (HMPREF1347_RS04940 or HMPREF1347_RS10250 or HMPREF1347_RS10720) or (HMPREF1347_RS10715 or HMPREF1347_RS10265 or HMPREF1347_RS04935) or (HMPREF1347_RS10730 or HMPREF1347_RS10245 or HMPREF1347_RS10370 or HMPREF1347_RS04955)

78. Glycine Reversible Transport via Proton Symport
   Glycine [extracellular space] + H+ [extracellular space] <-> Glycine [cytosol] + H+ [cytosol]
   Genes: 1134805.3.1760_7.peg or 1134805.3.724_7.peg or 1134805.3.854_7.peg

79. H2O Transport via Diffusion
   H2O [extracellular space] <-> H2O [cytosol]

80. Heme transport via ABC system, EC 3.6.3.41
   ATP [cytosol] + H2O [cytosol] + Protoheme [extracellular space] -> ADP [cytosol] + H+ [cytosol] + Protoheme [cytosol] + phosphate [cytosol]

81. Mercury (Hg+2) ABC transporter
   ATP [cytosol] + H2O [cytosol] + Hg2+ [cytosol] -> ADP [cytosol] + H+ [cytosol] + Hg2+ [extracellular space] + phosphate [cytosol]
   Genes: HMPREF1347_RS05795 or HMPREF1347_RS09360 or HMPREF1347_RS10790 or HMPREF1347_RS13605 or HMPREF1347_RS08175 or HMPREF1347_RS09365 or HMPREF1347_RS05785 or HMPREF1347_RS03670

82. Transport of L-Histidine by Y+ Transporter
   L-histidine [cytosol] <-> L-histidine [extracellular space]
   Genes: 1134805.3.2548_16.peg

83. Hydroxymethylpyrimidine transport via ABC
   4-Amino-5-hydroxymethyl-2-methylpyrimidine [extracellular space] + ATP [cytosol] + H2O [cytosol] -> 4-Amino-5-hydroxymethyl-2-methylpyrimidine [cytosol] + ADP [cytosol] + H+ [cytosol] + phosphate [cytosol]
   Genes: 1134805.3.1369.peg

84. Hypoxanthine Transport
   Hypoxanthine [extracellular space] <-> Hypoxanthine [cytosol]
   Genes: HMPREF1347_RS08205 or HMPREF1347_RS07190

85. L-isoleucine reversible transport via proton symport
   H+ [extracellular space] + L-isoleucine [extracellular space] <-> H+ [cytosol] + L-isoleucine [cytosol]
   Genes: HMPREF1347_RS13855 or HMPREF1347_RS11935

86. Transport of L-Isoleucine  via Sodium Symport
   L-isoleucine [extracellular space] + Sodium [extracellular space] -> L-isoleucine [cytosol] + Sodium [cytosol]
   Genes: 1134805.3.1758_27.peg

87. Lactulose transport via proton symport
   H+ [extracellular space] + Lactulose [extracellular space] <-> H+ [cytosol] + Lactulose [cytosol]

88. lactose transport via ABC system (import)
   ATP [cytosol] + H2O [cytosol] + Lactose [extracellular space] -> ADP [cytosol] + H+ [cytosol] + Lactose [cytosol] + phosphate [cytosol]
   Genes: unknown genes and HMPREF1347_RS06930

89. L-leucine reversible transport via proton symport
   H+ [extracellular space] + L-leucine [extracellular space] <-> H+ [cytosol] + L-leucine [cytosol]
   Genes: HMPREF1347_RS11935 or HMPREF1347_RS13855

90. Transport of L-Leucine via Sodium Symport
   L-leucine [extracellular space] + Sodium [extracellular space] -> L-leucine [cytosol] + Sodium [cytosol]
   Genes: 1134805.3.1758_27.peg

91. L-lysine reversible transport via proton symport
   H+ [extracellular space] + L-lysine [extracellular space] <-> H+ [cytosol] + L-lysine [cytosol]
   Genes: 1134805.3.1761_28.peg

92. L-Lactate Reversible Transport via Proton Symport
   H+ [extracellular space] + L-lactate [extracellular space] <-> H+ [cytosol] + L-lactate [cytosol]

93. maltohexaose transport via ABC system
   ATP [cytosol] + H2O [cytosol] + Maltohexaose [extracellular space] -> ADP [cytosol] + H+ [cytosol] + Maltohexaose [cytosol] + phosphate [cytosol]
   Genes: HMPREF1347_RS10000 or (HMPREF1347_RS10005 or HMPREF1347_RS06875) or HMPREF1347_RS09995

94. Maltotriose transport via ABC system, EC 3.6.3
   ATP [cytosol] + H2O [cytosol] + maltotriose [extracellular space] -> ADP [cytosol] + H+ [cytosol] + maltotriose [cytosol] + phosphate [cytosol]
   Genes: HMPREF1347_RS10000 and (HMPREF1347_RS10005 or HMPREF1347_RS06875) and HMPREF1347_RS09995 and unknown gene

95. maltose transport via ABC system, EC 3.6.3.19
   ATP [cytosol] + H2O [cytosol] + Maltose [extracellular space] -> ADP [cytosol] + H+ [cytosol] + Maltose [cytosol] + phosphate [cytosol]
   Genes: (HMPREF1347_RS15560 and HMPREF1347_RS15555 and HMPREF1347_RS15565) or HMPREF1347_RS04885 or (unknown gene and HMPREF1347_RS06930 and unknown gene) or (HMPREF1347_RS10000 and (HMPREF1347_RS10005 or HMPREF1347_RS06875) and HMPREF1347_RS09995)

96. maltose transport via PEP:Pyr PTS
   Maltose [extracellular space] + Phosphoenolpyruvate [cytosol] -> Maltose 6-phosphate [cytosol] + Pyruvate [cytosol]
   Genes: HMPREF1347_RS08035 and (HMPREF1347_RS09400 or HMPREF1347_RS13015) and (HMPREF1347_RS13015 or HMPREF1347_RS09400) and unknown gene

97. mannose transport via ABC transporter
   ATP [cytosol] + H2O [cytosol] + D-Mannose [extracellular space] -> ADP [cytosol] + H+ [cytosol] + D-Mannose [cytosol] + phosphate [cytosol]

98. D-mannose transport via PEP:Pyr PTS
   D-Mannose [extracellular space] + Phosphoenolpyruvate [cytosol] -> D-Mannose 6-phosphate [cytosol] + Pyruvate [cytosol]
   Genes: (HMPREF1347_RS12495 or HMPREF1347_RS04835) or ((HMPREF1347_RS04840 or HMPREF1347_RS12490) and HMPREF1347_RS08035 and (HMPREF1347_RS12485 or HMPREF1347_RS04845 or HMPREF1347_RS12480) and unknown gene and (HMPREF1347_RS04850 or HMPREF1347_RS12485))

99. L-methionyl-L-alanine transport via ABC system
   ATP [cytosol] + H2O [cytosol] + L-methionyl-L-alanine [extracellular space] -> ADP [cytosol] + H+ [cytosol] + L-methionyl-L-alanine [cytosol] + phosphate [cytosol]
   Genes: (HMPREF1347_RS10390 or HMPREF1347_RS04930 or HMPREF1347_RS10260 or HMPREF1347_RS10710) or (HMPREF1347_RS10250 or HMPREF1347_RS04940 or HMPREF1347_RS10720) or (HMPREF1347_RS10265 or HMPREF1347_RS04935 or HMPREF1347_RS10715) or (HMPREF1347_RS10245 or HMPREF1347_RS10730 or HMPREF1347_RS04955 or HMPREF1347_RS10370)

100. D-methionine transport via ABC system
   ATP [cytosol] + H2O [cytosol] + D-Methionine [extracellular space] -> ADP [cytosol] + H+ [cytosol] + D-Methionine [cytosol] + phosphate [cytosol]
   Genes: (E6A31_RS02460 [WP_002287678.1] or WP_016853421.1 or E6A31_RS02755 [WP_002296185.1] or HMPREF1347_RS04610 or HMPREF1347_RS07710 or HMPREF1347_RS10365) and unknown gene and (HMPREF1347_RS07715 or HMPREF1347_RS04605)

101. L-methionine S-oxide transport via ABC system
   ATP [cytosol] + H2O [cytosol] + L-Methionine Sulfoxide [extracellular space] -> ADP [cytosol] + H+ [cytosol] + L-Methionine Sulfoxide [cytosol] + phosphate [cytosol]
   Genes: (E6A31_RS02755 [WP_002296185.1] or HMPREF1347_RS04610 or E6A31_RS02460 [WP_002287678.1] or WP_016853421.1 or HMPREF1347_RS07710 or HMPREF1347_RS10365) and (HMPREF1347_RS04605 or HMPREF1347_RS07715) and unknown gene

102. L-methionine R-oxide transport via ABC system
   ATP [cytosol] + H2O [cytosol] + L-methionine-R-sulfoxide [extracellular space] -> ADP [cytosol] + H+ [cytosol] + L-methionine-R-sulfoxide [cytosol] + phosphate [cytosol]
   Genes: (HMPREF1347_RS07715 or HMPREF1347_RS04605) and unknown gene and (HMPREF1347_RS04610 or E6A31_RS02755 [WP_002296185.1] or WP_016853421.1 or E6A31_RS02460 [WP_002287678.1] or HMPREF1347_RS07710 or HMPREF1347_RS10365)

103. L-methionine transport via ABC system
   ATP [cytosol] + H2O [cytosol] + L-methionine [extracellular space] -> ADP [cytosol] + H+ [cytosol] + L-methionine [cytosol] + phosphate [cytosol]
   Genes: 1134805.3.1056_23.peg or 1134805.3.1420_25.peg or 1134805.3.202_23.peg or 1134805.3.203_24.peg or 1134805.3.204_25.peg or 1134805.3.859_25.peg or 1134805.3.860_24.peg or 1134805.3.861_23.peg

104. Menaquinone Secretion/ Uptake (Menaquinone 8)
   Menaquinone 8 [cytosol] <-> Menaquinone 8 [extracellular space]

105. mannitol transport via PEP:Pyr PTS
   D-Mannitol [extracellular space] + Phosphoenolpyruvate [cytosol] -> D-Mannitol 1-phosphate [cytosol] + Pyruvate [cytosol]
   Genes: (HMPREF1347_RS07130 or HMPREF1347_RS05240 or HMPREF1347_RS12350 or HMPREF1347_RS05260) and unknown gene and HMPREF1347_RS08035 and (HMPREF1347_RS05255 or HMPREF1347_RS05230) and (HMPREF1347_RS05255 or HMPREF1347_RS05230)

106. manganese transport via ABC system, EC 3.6.3.35
   ATP [cytosol] + H2O [cytosol] + Mn2+ [extracellular space] -> ADP [cytosol] + H+ [cytosol] + Mn2+ [cytosol] + phosphate [cytosol]
   Genes: unknown gene and HMPREF1347_RS15720 and HMPREF1347_RS15710 and HMPREF1347_RS15715

107. manganese transport in via proton symport
   H+ [extracellular space] + Mn2+ [extracellular space] -> H+ [cytosol] + Mn2+ [cytosol]
   Genes: HMPREF1347_RS13935

108. Menaquinone 7 secretion
   Menaquinone 7 [cytosol] -> Menaquinone 7 [extracellular space]

109. Nicotinic acid transport in via ABC transporter
   ATP [cytosol] + H2O [cytosol] + Nicotinate [extracellular space] -> ADP [cytosol] + H+ [cytosol] + Nicotinate [cytosol] + phosphate [cytosol]
   Genes: 1134805.3.261.peg

110. Sodium Proton Antiporter (H:Na Is 1:1)
   H+ [extracellular space] + Sodium [cytosol] <-> H+ [cytosol] + Sodium [extracellular space]
   Genes: (HMPREF1347_RS09910 or HMPREF1347_RS15410) or ((WP_002376206.1 or nhaC [WP_002286385.1]) and (HMPREF1347_RS15410 or HMPREF1347_RS09910))

111. Transport of Ammonium ion, EC 3.2.1.18
   Ammonium [extracellular space] <-> Ammonium [cytosol]

112. O2 transport in via diffusion
   O2 [extracellular space] -> O2 [cytosol]

113. Lead (Pb+2) ABC transporter
   ATP [cytosol] + H2O [cytosol] + Lead [cytosol] -> ADP [cytosol] + H+ [cytosol] + Lead [extracellular space] + phosphate [cytosol]
   Genes: HMPREF1347_RS05785 or HMPREF1347_RS09365 or HMPREF1347_RS08175 or HMPREF1347_RS03670 or HMPREF1347_RS05795 or HMPREF1347_RS09360 or HMPREF1347_RS10790 or HMPREF1347_RS13605

114. phosphate transport via ABC system, EC 3.6.3.27
   ATP [cytosol] + H2O [cytosol] + phosphate [extracellular space] -> ADP [cytosol] + H+ [cytosol] + 2 phosphate [cytosol]
   Genes: (HMPREF1347_RS11120 or HMPREF1347_RS14045) and HMPREF1347_RS14035 and HMPREF1347_RS14040 and (HMPREF1347_RS14030 or HMPREF1347_RS14025)

115. Pantothenate transport via ECF transporter
   ATP [cytosol] + H2O [cytosol] + (R)-Pantothenate [extracellular space] -> ADP [cytosol] + H+ [cytosol] + phosphate [cytosol] + (R)-Pantothenate [cytosol]
   Genes: 1134805.3.1646.peg or 1134805.3.2561.peg

116. L-proline transport via ABC system
   ATP [cytosol] + H2O [cytosol] + L-proline [extracellular space] -> ADP [cytosol] + H+ [cytosol] + phosphate [cytosol] + L-proline [cytosol]
   Genes: HMPREF1347_RS04985 or HMPREF1347_RS04990

117. Putrescine-ABC transport, EC 3.6.3.31
   ATP [cytosol] + H2O [cytosol] + Putrescine [extracellular space] -> ADP [cytosol] + H+ [cytosol] + phosphate [cytosol] + Putrescine [cytosol]
   Genes: unknown gene and HMPREF1347_RS15815 and HMPREF1347_RS15810 and HMPREF1347_RS15820 and unknown gene and HMPREF1347_RS15825 and unknown gene

118. Ubiquinone-8 uptake via ABC transporter
   ATP [cytosol] + H2O [cytosol] + Ubiquinone-8 [extracellular space] -> ADP [cytosol] + H+ [cytosol] + phosphate [cytosol] + Ubiquinone-8 [cytosol]

119. riboflavin transport in via proton symport reversible
   H+ [extracellular space] + Riboflavin [extracellular space] <-> H+ [cytosol] + Riboflavin [cytosol]
   Genes: HMPREF1347_RS15310

120. Riboflavin Transport (ATP Dependent)
   ATP [cytosol] + H2O [cytosol] + Riboflavin [extracellular space] -> ADP [cytosol] + H+ [cytosol] + phosphate [cytosol] + Riboflavin [cytosol]
   Genes: 1134805.3.2463.peg

121. salicin transport via PEP:Pyr PTS
   Phosphoenolpyruvate [cytosol] + Salicin [extracellular space] -> Pyruvate [cytosol] + Salicin 6-phosphate [cytosol]
   Genes: HMPREF1347_RS08035 and (HMPREF1347_RS13910 or HMPREF1347_RS07805) and (HMPREF1347_RS13910 or HMPREF1347_RS07805) and (HMPREF1347_RS13910 or HMPREF1347_RS07805) and unknown gene

122. D sorbitol transport via PEPPyr PTS
   Phosphoenolpyruvate [cytosol] + D-glucitol [extracellular space] -> Pyruvate [cytosol] + D-Sorbitol 6-phosphate [cytosol]
   Genes: HMPREF1347_RS09635 and HMPREF1347_RS08035 and HMPREF1347_RS09640 and (HMPREF1347_RS09645 or HMPREF1347_RS05180) and unknown gene

123. L-serine reversible transport via proton symport
   H+ [extracellular space] + L-serine [extracellular space] <-> H+ [cytosol] + L-serine [cytosol]
   Genes: HMPREF1347_RS11945 or HMPREF1347_RS07065

124. Siroheme transport via ABC system
   ATP [cytosol] + H2O [cytosol] + Siroheme [extracellular space] -> ADP [cytosol] + H+ [cytosol] + phosphate [cytosol] + Siroheme [cytosol]

125. sulfate transport in via proton symport
   H+ [extracellular space] + sulfate [extracellular space] <-> H+ [cytosol] + sulfate [cytosol]
   Genes: HMPREF1347_RS04335

126. spermidine transport via ABC system, EC 3.6.3.31
   ATP [cytosol] + H2O [cytosol] + Spermidine [extracellular space] -> ADP [cytosol] + H+ [cytosol] + phosphate [cytosol] + Spermidine [cytosol]
   Genes: HMPREF1347_RS15810 and HMPREF1347_RS15815 and unknown gene and HMPREF1347_RS15820 and unknown genes and HMPREF1347_RS15825

127. succinate transport via proton symport
   H+ [extracellular space] + Succinate [extracellular space] <-> H+ [cytosol] + Succinate [cytosol]

128. sucrose transport via PEP:Pyr PTS, EC 2.7.1.69
   Phosphoenolpyruvate [cytosol] + Sucrose [extracellular space] -> Pyruvate [cytosol] + Sucrose 6-phosphate [cytosol]
   Genes: (HMPREF1347_RS07650 or HMPREF1347_RS10315) and HMPREF1347_RS08035 and unknown gene and (HMPREF1347_RS10315 or HMPREF1347_RS07650)

129. thiamine transport via ABC system
   ATP [cytosol] + H2O [cytosol] + Thiamin [extracellular space] -> ADP [cytosol] + H+ [cytosol] + phosphate [cytosol] + Thiamin [cytosol]
   Genes: 1134805.3.280_25.peg or 1134805.3.281_23.peg or 1134805.3.282_24.peg

130. L-threonine reversible transport via proton symport
   H+ [extracellular space] + L-threonine [extracellular space] <-> H+ [cytosol] + L-threonine [cytosol]

131. trehalose transport via PEP:Pyr PTS, EC 2.7.1.69
   Phosphoenolpyruvate [cytosol] + Trehalose [extracellular space] -> Pyruvate [cytosol] + alpha,alpha-Trehalose 6-phosphate [cytosol]
   Genes: unknown gene and HMPREF1347_RS11895 and HMPREF1347_RS11895 and HMPREF1347_RS08035

132. L-tryptophan reversible transport via proton symport
   H+ [extracellular space] + L-tryptophan [extracellular space] <-> H+ [cytosol] + L-tryptophan [cytosol]

133. Tyramine transport in via proton symport reversible
   H+ [extracellular space] + Tyramine [extracellular space] <-> H+ [cytosol] + Tyramine [cytosol]

134. L-tyrosine reversible transport via proton symport
   H+ [extracellular space] + L-tyrosine [extracellular space] <-> H+ [cytosol] + L-tyrosine [cytosol]
   Genes: 1134805.3.1216.peg or 1134805.3.723.peg

135. uracil transport in via proton symport
   H+ [extracellular space] + uracil [extracellular space] -> H+ [cytosol] + uracil [cytosol]
   Genes: HMPREF1347_RS11360

136. L-valine reversible transport via proton symport
   H+ [extracellular space] + L-valine [extracellular space] <-> H+ [cytosol] + L-valine [cytosol]
   Genes: HMPREF1347_RS11935 or HMPREF1347_RS13855

137. L-Valine Transport in via Sodium Symport
   Sodium [extracellular space] + L-valine [extracellular space] -> Sodium [cytosol] + L-valine [cytosol]
   Genes: 1134805.3.1758_27.peg

138. xanthine transport in via proton symport
   H+ [extracellular space] + Xanthine [extracellular space] -> H+ [cytosol] + Xanthine [cytosol]
   Genes: 1134805.3.63.peg

139. Major Facilitator(MFS) TCDB:2.A.1.14.6
   Chloride [extracellular space] <-> Chloride [cytosol]
   Genes: HMPREF1347_RS13675

140. 7-Aminoclonazepam transport, reversible, hypothetical reaction
   7-Aminoclonazepam [extracellular space] <-> 7-Aminoclonazepam [cytosol]

141. 7-Amino Nitrozepam transport, reversible, hypothetical reaction
   7-Amino Nitrozepam [extracellular space] <-> 7-Amino Nitrozepam [cytosol]

142. Chloramphenicol transport, reversible, hypothetical reaction
   Chloramphenicol [extracellular space] <-> Chloramphenicol [cytosol]

143. Clonazepam transport, reversible, hypothetical reaction
   Clonazepam [extracellular space] <-> Clonazepam [cytosol]

144. Transport of 1,4-Dihydroxy-2-naphthoate, hypothetical reaction
   1,4-Dihydroxy-2-naphthoate [extracellular space] <-> 1,4-Dihydroxy-2-naphthoate [cytosol]

145. Nitrosochloramphenicol transport, reversible, hypothetical reaction
   Nitrosochloramphenicol [extracellular space] <-> Nitrosochloramphenicol [cytosol]

146. Nitrazepam transport, reversible, hypothetical reaction
   Nitrazepam, Benzalin, Neozepam [extracellular space] <-> Nitrazepam, Benzalin, Neozepam [cytosol]

147. Copper transport via ABC system, EC 3.6.3.4
   ATP [cytosol] + Cu2+ [extracellular space] + H2O [cytosol] -> ADP [cytosol] + Cu2+ [cytosol] + H+ [cytosol] + phosphate [cytosol]
   Genes: HMPREF1347_RS09360 or HMPREF1347_RS05795 or HMPREF1347_RS10790 or HMPREF1347_RS13605 or HMPREF1347_RS10355 or HMPREF1347_RS08175 or HMPREF1347_RS09365 or HMPREF1347_RS05785 or HMPREF1347_RS03670 or WP_002376511.1

148. Copper export via ATPase, EC 3.6.3, 3.6.3.4
   ATP [cytosol] + Cu2+ [cytosol] + H2O [cytosol] -> ADP [cytosol] + Cu2+ [extracellular space] + H+ [cytosol] + phosphate [cytosol]
   Genes: HMPREF1347_RS09365 or HMPREF1347_RS05785 or HMPREF1347_RS08175 or HMPREF1347_RS10355 or WP_002376511.1 or HMPREF1347_RS03670 or HMPREF1347_RS05795 or HMPREF1347_RS09360 or HMPREF1347_RS13605 or HMPREF1347_RS10790

149. Folate Transport by ABCa11
   ATP [cytosol] + Folate [cytosol] + H2O [cytosol] -> ADP [cytosol] + Folate [extracellular space] + H+ [cytosol] + phosphate [cytosol]
   Genes: 1134805.3.1435_26.peg or 1134805.3.1436_27.peg or 1134805.3.1437_27.peg or 1134805.3.2496_25.peg or 1134805.3.258_25.peg or 1134805.3.314_25.peg

150. Folate Transport via Proton Symport
   Folate [extracellular space] + H+ [extracellular space] <-> Folate [cytosol] + H+ [cytosol]

151. magnesium transport via ABC system, EC 3.6.3.2
   ATP [cytosol] + H2O [cytosol] + magnesium [extracellular space] -> ADP [cytosol] + H+ [cytosol] + magnesium [cytosol] + phosphate [cytosol]

152. magnesium transport in/out via permease (no H+)
   magnesium [cytosol] <-> magnesium [extracellular space]
   Genes: (WP_002310921.1 or mgtE [WP_002294561.1] or WP_002294163.1 or WP_002318987.1) or HMPREF1347_RS12565

153. D-ribose transport out via ABC system
   ATP [cytosol] + H2O [cytosol] + D-ribose [cytosol] -> ADP [cytosol] + H+ [cytosol] + phosphate [cytosol] + D-ribose [extracellular space]
   Genes: unknown gene and HMPREF1347_RS07505 and unknown genes

154. D-ribose transport via ABC system, EC 3.6.3.17
   ATP [cytosol] + H2O [cytosol] + D-ribose [extracellular space] -> ADP [cytosol] + H+ [cytosol] + phosphate [cytosol] + D-ribose [cytosol]
   Genes: unknown genes and HMPREF1347_RS07505

Subsystem: Transport, extracellular